Two-component system - Arthrobacter sp. QXT-31
KEGG pathway arq02020
Organism: Arthrobacter sp. QXT-31 (Prokaryotes > Bacteria > Actinomycetota > Arthrobacter)
Projected from a reference pathway through KEGG orthologs, so not all of it need apply to this organism.
Class: Environmental Information Processing > Signal transduction

Two-component signal transduction systems enable bacteria to sense, respond, and adapt to changes in their environment or in their intracellular state. Each two-component system consists of a sensor protein-histidine kinase (HK) and a response regulator (RR). In the prototypical two-component pathway, the sensor HK phosphorylates its own conserved His residue in response to a signal(s) in the environment. Subsequently, the phosphoryl group of HK is transferred onto a specific Asp residue on the RR. The activated RR can then effect changes in cellular physiology, often by regulating gene expression. Two-component pathways thus often enable cells to sense and respond to stimuli by inducing changes in transcription.

Interactions and regulation (reference wiring, genes placed by orthology):
Orthophosphate is linked to BWQ92_08985 [phoR]/BWQ92_05725 [phoR] (relation type not given).
Orthophosphate is linked to BWQ92_06770 [senX3] (relation type not given).
BWQ92_06770 [senX3] activates BWQ92_06765 [regX3] by phosphorylation.
BWQ92_06765 [regX3] induces expression of BWQ92_08585 [pstS] and BWQ92_06770 [senX3].
Potassium cation activates BWQ92_22085 [kdpD].
BWQ92_22085 [kdpD] activates BWQ92_22080 [kdpE] by phosphorylation.
BWQ92_17835 [mtrB] activates BWQ92_17830 [mtrA] by phosphorylation.
BWQ92_17830 [mtrA] induces expression of BWQ92_10370 [dnaA].

Genes:
BWQ92_08985: two-component sensor histidine kinase [K07636; EC 2.7.13.3]
BWQ92_05725: two-component sensor histidine kinase [K07636; EC 2.7.13.3]
BWQ92_04490: alkaline phosphatase [K01113; EC 3.1.3.1]
BWQ92_06770: two-component sensor histidine kinase [K07768; EC 2.7.13.3]
BWQ92_06765: DNA-binding response regulator [K07776]
BWQ92_08585: phosphate ABC transporter substrate-binding protein PstS [K02040]
BWQ92_22085: hypothetical protein [K07646; EC 2.7.13.3]
BWQ92_22080: DNA-binding response regulator [K07667]
BWQ92_06590: tripartite tricarboxylate transporter TctA [K07793]
BWQ92_11945: tripartite tricarboxylate transporter TctA [K07793]
BWQ92_13040: transporter [K07793]
BWQ92_15420: tripartite tricarboxylate transporter TctA [K07793]
BWQ92_10170: transporter [K07793]
BWQ92_06585: hypothetical protein [K07794]
BWQ92_11950: hypothetical protein [K07794]
BWQ92_15425: hypothetical protein [K07794]
BWQ92_13045: hypothetical protein [K07794]
BWQ92_10175: hypothetical protein [K07794]
BWQ92_06575: tricarboxylic transporter [K07795]
BWQ92_11955: C4-dicarboxylate ABC transporter substrate-binding protein [K07795]
BWQ92_15430: tricarboxylic transporter [K07795]
BWQ92_13035: Bug family protein [K07795]
BWQ92_10180: ABC transporter substrate-binding protein [K07795]
BWQ92_21790: heme A synthase [K02259; EC 1.17.99.9]
BWQ92_07880: glycoside hydrolase 68 family protein [K00692; EC 2.4.1.10]
BWQ92_17690: signal protein PDZ [K08372; EC 3.4.21.-]
BWQ92_15385: protease Do [K08372; EC 3.4.21.-]
BWQ92_17835: two-component sensor histidine kinase [K07654; EC 2.7.13.3]
BWQ92_17830: DNA-binding response regulator [K07670]
BWQ92_10370: chromosomal replication initiation protein DnaA [K02313]
BWQ92_14475: metal ABC transporter substrate-binding protein [K11601]
BWQ92_14480: ABC transporter [K11603; EC 7.2.2.5]
BWQ92_14485: hypothetical protein [K11602]
BWQ92_06985: D-alanyl-D-alanine carboxypeptidase [K07260; EC 3.4.17.14]
BWQ92_16800: peptidase M15 [K07260; EC 3.4.17.14]
BWQ92_16255: CoA ester lyase [K01644; EC 4.1.3.34]
BWQ92_03005: CoA ester lyase [K01644; EC 4.1.3.34]
BWQ92_11180: NAD-dependent malic enzyme [K00027; EC 1.1.1.38]
BWQ92_13870: NAD-dependent malic enzyme [K00027; EC 1.1.1.38]
BWQ92_13705: histidine kinase [K07675; EC 2.7.13.3]
BWQ92_16725: pilin protein [K02651]
BWQ92_16770: pilus assembly protein [K02651]
BWQ92_16710: Flp pilus assembly protein CpaB [K02279]
BWQ92_16750: pilus assembly protein [K02279]
BWQ92_16705: pilus assembly protein CpaE [K02282]
BWQ92_16745: pilus assembly protein CpaE [K02282]
BWQ92_16700: pilus assembly protein CpaF [K02283; EC 7.4.2.8]
BWQ92_14150: secretion system protein E [K02283; EC 7.4.2.8]
BWQ92_16740: pilus assembly protein CpaF [K02283; EC 7.4.2.8]
BWQ92_18040: pilus assembly protein CpaF [K02283; EC 7.4.2.8]
BWQ92_16695: type II secretion system protein F [K12510]
BWQ92_14155: hypothetical protein [K12510]
BWQ92_16735: type II secretion system protein F [K12510]
BWQ92_18045: type II secretion system protein F [K12510]
BWQ92_16690: secretion system protein [K12511]
BWQ92_16730: secretion system protein [K12511]
BWQ92_18050: type II secretion system protein F [K12511]
BWQ92_19070: transcriptional regulator [K04751]
BWQ92_01980: type I glutamate--ammonia ligase [K01915; EC 6.3.1.2]
BWQ92_02030: type I glutamate--ammonia ligase [K01915; EC 6.3.1.2]
BWQ92_22305: hypothetical protein [K01915; EC 6.3.1.2]
BWQ92_09560: type III glutamate--ammonia ligase [K01915; EC 6.3.1.2]
BWQ92_21230: acetyl-CoA acetyltransferase [K00626; EC 2.3.1.9]
BWQ92_21735: acetyl-CoA acetyltransferase [K00626; EC 2.3.1.9]
BWQ92_16465: acetyl-CoA acetyltransferase [K00626; EC 2.3.1.9]
BWQ92_04000: acetyl-CoA acetyltransferase [K00626; EC 2.3.1.9]
BWQ92_21185: C4-dicarboxylate transporter DctA [K11103]
BWQ92_02360: C4-dicarboxylate transporter DctA [K11103]
BWQ92_13970: C4-dicarboxylate transporter DctA [K11103]
BWQ92_14055: Crp/Fnr family transcriptional regulator [K10914]
BWQ92_07380: glycosyl hydrolase [K08738]
BWQ92_12445: cytochrome ubiquinol oxidase subunit I [K00425; EC 7.1.1.7]
BWQ92_01865: cytochrome ubiquinol oxidase subunit I [K00425; EC 7.1.1.7]
BWQ92_12450: cytochrome D ubiquinol oxidase subunit II [K00426; EC 7.1.1.7]
BWQ92_01860: cytochrome d ubiquinol oxidase subunit II [K00426; EC 7.1.1.7]
BWQ92_14770: low molecular weight phosphatase family protein [K25307; EC 3.1.3.48]
BWQ92_17970: UDP-N-acetylglucosamine 2-epimerase (non-hydrolyzing) [K01791; EC 5.1.3.14]
BWQ92_20120: hypothetical protein [K20976]
